Pathway: Metabolic pathways - Corynebacterium diphtheriae HC02 (part 2 of 5)
KEGG pathway cde01100
Organism: Corynebacterium diphtheriae HC02 (Prokaryotes > Bacteria > Actinomycetota > Corynebacterium)
Projected from a reference pathway through KEGG orthologs, so not all of it need apply to this organism.

C5 isoprenoid biosynthesis, non-mevalonate pathway (module M00096, complete in this genome)
(1) D-Glyceraldehyde 3-phosphate + Pyruvate <=> 1-Deoxy-D-xylulose 5-phosphate. Pyruvate + D-Glyceraldehyde 3-phosphate <=> 1-Deoxy-D-xylulose 5-phosphate + CO2 (R05636, EC 2.2.1.7). Catalysed by 1-deoxy-D-xylulose-5-phosphate synthase: dxs (CDHC02_1298).
(2) 1-Deoxy-D-xylulose 5-phosphate <=> 2-C-Methyl-D-erythritol 4-phosphate. 2-C-Methyl-D-erythritol 4-phosphate + NADP+ <=> 1-Deoxy-D-xylulose 5-phosphate + NADPH + H+ (R05688, EC 1.1.1.267). Catalysed by 1-deoxy-D-xylulose-5-phosphate reductoisomerase: ispC (CDHC02_1397).
(3) 2-C-Methyl-D-erythritol 4-phosphate <=> 4-(Cytidine 5'-diphospho)-2-C-methyl-D-erythritol. 2-C-Methyl-D-erythritol 4-phosphate + CTP <=> 4-(Cytidine 5'-diphospho)-2-C-methyl-D-erythritol + Diphosphate (R05633, EC 2.7.7.60). Catalysed by 2-C-methyl-D-erythritol 4-phosphate cytidylyltransferase: ispD (CDHC02_1855).
(4) 4-(Cytidine 5'-diphospho)-2-C-methyl-D-erythritol <=> 2-Phospho-4-(cytidine 5'-diphospho)-2-C-methyl-D-erythritol. 4-(Cytidine 5'-diphospho)-2-C-methyl-D-erythritol + ATP <=> 2-Phospho-4-(cytidine 5'-diphospho)-2-C-methyl-D-erythritol + ADP (R05634, EC 2.7.1.148). Catalysed by 4-diphosphocytidyl-2-C-methyl-D-erythritol kinase: ispE (CDHC02_0789).
(5) 2-Phospho-4-(cytidine 5'-diphospho)-2-C-methyl-D-erythritol <=> 2-C-Methyl-D-erythritol 2,4-cyclodiphosphate. 2-Phospho-4-(cytidine 5'-diphospho)-2-C-methyl-D-erythritol <=> 2-C-Methyl-D-erythritol 2,4-cyclodiphosphate + CMP (R05637, EC 4.6.1.12). Catalysed by 2-C-methyl-D-erythritol 2,4-cyclodiphosphate synthase: ispF (CDHC02_1854).
(6) 2-C-Methyl-D-erythritol 2,4-cyclodiphosphate <=> 1-Hydroxy-2-methyl-2-butenyl 4-diphosphate. 2-C-Methyl-D-erythritol 2,4-cyclodiphosphate + 2 Reduced ferredoxin <=> 1-Hydroxy-2-methyl-2-butenyl 4-diphosphate + H2O + 2 Oxidized ferredoxin (R08689, EC 1.17.7.1). Catalysed by (E)-4-hydroxy-3-methylbut-2-enyl-diphosphate synthase: ispG (CDHC02_1395). Alternatively: 1-Hydroxy-2-methyl-2-butenyl 4-diphosphate + H2O + Oxidized flavodoxin <=> 2-C-Methyl-D-erythritol 2,4-cyclodiphosphate + Reduced flavodoxin (R10859, EC 1.17.7.3). Catalysed by (E)-4-hydroxy-3-methylbut-2-enyl-diphosphate synthase: ispG.
(7) 1-Hydroxy-2-methyl-2-butenyl 4-diphosphate <=> Isopentenyl diphosphate. 1-Hydroxy-2-methyl-2-butenyl 4-diphosphate + 2 Reduced ferredoxin + 2 H+ <=> Isopentenyl diphosphate + 2 Oxidized ferredoxin + H2O (R05884, EC 1.17.7.4). Catalysed by 4-hydroxy-3-methylbut-2-en-1-yl diphosphate reductase: ispH (CDHC02_0848).
(8) Isopentenyl diphosphate <=> Dimethylallyl diphosphate (R01123, EC 5.3.3.2). Catalysed by isopentenyl-diphosphate Delta-isomerase: idi (CDHC02_1600).

Heme biosynthesis, bacteria, glutamyl-tRNA => coproporphyrin III => heme (module M00926, complete in this genome)
(1) L-Glutamyl-tRNA(Glu) <=> (S)-4-Amino-5-oxopentanoate. L-Glutamyl-tRNA(Glu) + NADPH + H+ <=> (S)-4-Amino-5-oxopentanoate + tRNA(Glu) + NADP+ (R04109, EC 1.2.1.70). Catalysed by glutamyl-tRNA reductase: hemA (CDHC02_0350).
(2) (S)-4-Amino-5-oxopentanoate <=> 5-Aminolevulinate. 5-Aminolevulinate <=> (S)-4-Amino-5-oxopentanoate (R02272, EC 5.4.3.8). Catalysed by glutamate-1-semialdehyde 2,1-aminomutase: hemL (CDHC02_0359).
(3) 5-Aminolevulinate <=> Porphobilinogen. 2 5-Aminolevulinate <=> Porphobilinogen + 2 H2O (R00036, EC 4.2.1.24). Catalysed by porphobilinogen synthase: hemB (CDHC02_0353).
(4) Porphobilinogen <=> Hydroxymethylbilane. 4 Porphobilinogen + H2O <=> Hydroxymethylbilane + 4 Ammonia (R00084, EC 2.5.1.61). Catalysed by hydroxymethylbilane synthase: hemC (CDHC02_0351).
(5) Hydroxymethylbilane <=> Uroporphyrinogen III. Hydroxymethylbilane <=> Uroporphyrinogen III + H2O (R03165, EC 4.2.1.75). Catalysed by uroporphyrinogen III methyltransferase / synthase: hemD (CDHC02_0352).
(6) Uroporphyrinogen III <=> Coproporphyrinogen III. Uroporphyrinogen III <=> Coproporphyrinogen III + 4 CO2 (R03197, EC 4.1.1.37). Catalysed by uroporphyrinogen decarboxylase: hemE (CDHC02_0357).
(7) Coproporphyrinogen III <=> Coproporphyrin III. Coproporphyrinogen III + 3 Oxygen <=> Coproporphyrin III + 3 Hydrogen peroxide (R04178, EC 1.3.3.15). Catalysed by protoporphyrinogen/coproporphyrinogen III oxidase: hemG (CDHC02_0358).
(8) Coproporphyrin III <=> Fe-coproporphyrin III. Fe-coproporphyrin III + 2 H+ <=> Coproporphyrin III + Fe2+ (R11329, EC 4.99.1.9). Catalysed by protoporphyrin/coproporphyrin ferrochelatase: hemH (CDHC02_1188).
(9) Fe-coproporphyrin III <=> Heme. Fe-coproporphyrin III + 2 Hydrogen peroxide <=> Heme + 2 CO2 + 4 H2O (R11522, EC 1.3.98.5). Catalysed by hydrogen peroxide-dependent heme synthase: CDHC02_1295.

Deoxyribonucleotide biosynthesis, ADP/GDP/CDP/UDP => dATP/dGTP/dCTP/dUTP (module M00053, complete in this genome)
(1) ADP <=> dADP. dADP + Thioredoxin disulfide + H2O <=> Thioredoxin + ADP (R02017, EC 1.17.4.1). Catalysed by ribonucleoside-diphosphate reductase alpha chain: nrdE (CDHC02_1772); ribonucleoside-diphosphate reductase beta chain: nrdF1 (CDHC02_1770), nrdF2 (CDHC02_1825).
(2) dADP <=> dATP. ATP + dADP <=> ADP + dATP (R01137, EC 2.7.4.6). Catalysed by nucleoside-diphosphate kinase: ndk (CDHC02_1701).
(3) New starting compound: GDP <=> dGDP. dGDP + Thioredoxin disulfide + H2O <=> GDP + Thioredoxin (R02019, EC 1.17.4.1). Catalysed by ribonucleoside-diphosphate reductase alpha chain: nrdE; ribonucleoside-diphosphate reductase beta chain: nrdF1, nrdF2.
(4) dGDP <=> dGTP. ATP + dGDP <=> ADP + dGTP (R01857, EC 2.7.4.6). Catalysed by nucleoside-diphosphate kinase: ndk.
(5) New starting compound: CDP <=> dCDP. dCDP + Thioredoxin disulfide + H2O <=> Thioredoxin + CDP (R02024, EC 1.17.4.1). Catalysed by ribonucleoside-diphosphate reductase alpha chain: nrdE; ribonucleoside-diphosphate reductase beta chain: nrdF1, nrdF2.
(6) dCDP <=> dCTP. ATP + dCDP <=> ADP + dCTP (R02326, EC 2.7.4.6). Catalysed by nucleoside-diphosphate kinase: ndk.
(7) New starting compound: UDP <=> dUDP. dUDP + Thioredoxin disulfide + H2O <=> Thioredoxin + UDP (R02018, EC 1.17.4.1). Catalysed by ribonucleoside-diphosphate reductase alpha chain: nrdE; ribonucleoside-diphosphate reductase beta chain: nrdF1, nrdF2.
(8) dUDP <=> dUTP. ATP + dUDP <=> ADP + dUTP (R02331, EC 2.7.4.6). Catalysed by nucleoside-diphosphate kinase: ndk.

Shikimate pathway, phosphoenolpyruvate + erythrose-4P => chorismate (module M00022, complete in this genome)
(1) Phosphoenolpyruvate + D-Erythrose 4-phosphate <=> 2-Dehydro-3-deoxy-D-arabino-heptonate 7-phosphate. Phosphoenolpyruvate + D-Erythrose 4-phosphate + H2O <=> 2-Dehydro-3-deoxy-D-arabino-heptonate 7-phosphate + Orthophosphate (R01826, EC 2.5.1.54). Catalysed by 3-deoxy-7-phosphoheptulonate synthase: aroG (CDHC02_1501).
(2) 2-Dehydro-3-deoxy-D-arabino-heptonate 7-phosphate <=> 3-Dehydroquinate. 2-Dehydro-3-deoxy-D-arabino-heptonate 7-phosphate <=> 3-Dehydroquinate + Orthophosphate (R03083, EC 4.2.3.4). Catalysed by 3-dehydroquinate synthase: aroB (CDHC02_1248).
(3) 3-Dehydroquinate <=> 3-Dehydroshikimate. 3-Dehydroquinate <=> 3-Dehydroshikimate + H2O (R03084, EC 4.2.1.10). Catalysed by 3-dehydroquinate dehydratase II: aroD (CDHC02_1247).
(4) 3-Dehydroshikimate <=> Shikimate. Shikimate + NADP+ <=> 3-Dehydroshikimate + NADPH + H+ (R02413, EC 1.1.1.25). Catalysed by shikimate dehydrogenase: CDHC02_0914.
(5) Shikimate <=> Shikimate 3-phosphate. ATP + Shikimate <=> ADP + Shikimate 3-phosphate (R02412, EC 2.7.1.71). Catalysed by shikimate kinase: CDHC02_1249.
(6) Shikimate 3-phosphate <=> 5-O-(1-Carboxyvinyl)-3-phosphoshikimate. Phosphoenolpyruvate + Shikimate 3-phosphate <=> Orthophosphate + 5-O-(1-Carboxyvinyl)-3-phosphoshikimate (R03460, EC 2.5.1.19). Catalysed by 3-phosphoshikimate 1-carboxyvinyltransferase: aroA (CDHC02_0650).
(7) 5-O-(1-Carboxyvinyl)-3-phosphoshikimate <=> Chorismate. 5-O-(1-Carboxyvinyl)-3-phosphoshikimate <=> Chorismate + Orthophosphate (R01714, EC 4.2.3.5). Catalysed by chorismate synthase: aroC (CDHC02_1250).

Pyrimidine deoxyribonucleotide biosynthesis, UDP => dTTP (module M00938, complete in this genome)
(1) UDP <=> dUDP. Reaction R02018 (nrdE, nrdF1, nrdF2), as in step 7 of module M00053.
(2) dUDP <=> dUTP. Reaction R02331 (ndk), as in step 8 of module M00053.
(3) dUTP <=> dUMP. dUTP + H2O <=> dUMP + Diphosphate (R02100, EC 3.6.1.23). Catalysed by dUTP diphosphatase: dut2 (CDHC02_1301).
(4) dUMP <=> dTMP. dUMP + 5,10-Methylenetetrahydrofolate <=> Dihydrofolate + dTMP (R02101, EC 2.1.1.45). Catalysed by thymidylate synthase: thyA (CDHC02_0739). Alternatively: 5,10-Methylenetetrahydrofolate + dUMP + NADPH + H+ <=> Tetrahydrofolate + dTMP + NADP+ (R06613, EC 2.1.1.148). Catalysed by thymidylate synthase (FAD): thyX2 (CDHC02_1363).
(5) dTMP <=> dTDP. ATP + dTMP <=> ADP + dTDP (R02094, EC 2.7.4.9). Catalysed by dTMP kinase: tmk (CDHC02_0637).
(6) dTDP <=> dTTP. ATP + dTDP <=> ADP + dTTP (R02093, EC 2.7.4.6). Catalysed by nucleoside-diphosphate kinase: ndk.

UDP-MurNAc biosynthesis, Fru-6P => UDP-MurNAc (module M00995, complete in this genome)
(1) D-Fructose 6-phosphate <=> D-Glucosamine 6-phosphate. L-Glutamine + D-Fructose 6-phosphate <=> L-Glutamate + D-Glucosamine 6-phosphate (R00768, EC 2.6.1.16). Catalysed by glutamine---fructose-6-phosphate transaminase (isomerizing): glmS (CDHC02_1570).
(2) D-Glucosamine 6-phosphate <=> alpha-D-Glucosamine 1-phosphate. alpha-D-Glucosamine 1-phosphate <=> D-Glucosamine 6-phosphate (R02060, EC 5.4.2.10). Catalysed by phosphoglucosamine mutase: pmmC (CDHC02_0507).
(3) alpha-D-Glucosamine 1-phosphate <=> N-Acetyl-alpha-D-glucosamine 1-phosphate. Acetyl-CoA + alpha-D-Glucosamine 1-phosphate <=> CoA + N-Acetyl-alpha-D-glucosamine 1-phosphate (R05332, EC 2.3.1.157). Catalysed by bifunctional UDP-N-acetylglucosamine pyrophosphorylase / glucosamine-1-phosphate N-acetyltransferase: glmU (CDHC02_0812).
(4) N-Acetyl-alpha-D-glucosamine 1-phosphate <=> UDP-N-acetyl-alpha-D-glucosamine. UTP + N-Acetyl-alpha-D-glucosamine 1-phosphate <=> Diphosphate + UDP-N-acetyl-alpha-D-glucosamine (R00416, EC 2.7.7.23). Catalysed by bifunctional UDP-N-acetylglucosamine pyrophosphorylase / glucosamine-1-phosphate N-acetyltransferase: glmU.
(5) UDP-N-acetyl-alpha-D-glucosamine <=> UDP-N-acetyl-3-(1-carboxyvinyl)-D-glucosamine. Phosphoenolpyruvate + UDP-N-acetyl-alpha-D-glucosamine <=> UDP-N-acetyl-3-(1-carboxyvinyl)-D-glucosamine + Orthophosphate (R00660, EC 2.5.1.7). Catalysed by UDP-N-acetylglucosamine 1-carboxyvinyltransferase: murA (CDHC02_1791).
(6) UDP-N-acetyl-3-(1-carboxyvinyl)-D-glucosamine <=> UDP-N-acetylmuramate. UDP-N-acetylmuramate + NAD+ <=> UDP-N-acetyl-3-(1-carboxyvinyl)-D-glucosamine + NADH + H+ (R03191, EC 1.3.1.98). Catalysed by UDP-N-acetylmuramate dehydrogenase: murB (CDHC02_0335). Alternatively: UDP-N-acetylmuramate + NADP+ <=> UDP-N-acetyl-3-(1-carboxyvinyl)-D-glucosamine + NADPH + H+ (R03192, EC 1.3.1.98). Catalysed by UDP-N-acetylmuramate dehydrogenase: murB.

Tryptophan biosynthesis, chorismate => tryptophan (module M00023, complete in this genome)
(1) Chorismate <=> Anthranilate. Chorismate + Ammonia <=> Anthranilate + Pyruvate + H2O (R00985, EC 4.1.3.27). Catalysed by anthranilate synthase component I: trpE (CDHC02_2216); anthranilate synthase component II: trpG (CDHC02_2217). Alternatively: Chorismate + L-Glutamine <=> Anthranilate + Pyruvate + L-Glutamate (R00986, EC 4.1.3.27). Catalysed by anthranilate synthase component I: trpE; anthranilate synthase component II: trpG.
(2) Anthranilate <=> N-(5-Phospho-D-ribosyl)anthranilate. N-(5-Phospho-D-ribosyl)anthranilate + Diphosphate <=> Anthranilate + 5-Phospho-alpha-D-ribose 1-diphosphate (R01073, EC 2.4.2.18). Catalysed by anthranilate phosphoribosyltransferase: trpD (CDHC02_2218).
(3) N-(5-Phospho-D-ribosyl)anthranilate <=> 1-(2-Carboxyphenylamino)-1-deoxy-D-ribulose 5-phosphate (R03509, EC 5.3.1.24). Catalysed by indole-3-glycerol phosphate synthase / phosphoribosylanthranilate isomerase: trpC1 (CDHC02_2219); phosphoribosyl isomerase A: hisA.
(4) 1-(2-Carboxyphenylamino)-1-deoxy-D-ribulose 5-phosphate <=> Indoleglycerol phosphate. 1-(2-Carboxyphenylamino)-1-deoxy-D-ribulose 5-phosphate <=> Indoleglycerol phosphate + CO2 + H2O (R03508, EC 4.1.1.48). Catalysed by indole-3-glycerol phosphate synthase: trpC2 (CDHC02_1442); indole-3-glycerol phosphate synthase / phosphoribosylanthranilate isomerase: trpC1.
(5) Indoleglycerol phosphate <=> L-Tryptophan. L-Serine + Indoleglycerol phosphate <=> L-Tryptophan + D-Glyceraldehyde 3-phosphate + H2O (R02722, EC 4.2.1.20). Catalysed by tryptophan synthase alpha chain: trpA (CDHC02_2224); tryptophan synthase beta chain: trpB1 (CDHC02_2215), trpB2 (CDHC02_2223).

Threonine biosynthesis, aspartate => homoserine => threonine (module M00018, complete in this genome)
(1) L-Aspartate <=> 4-Phospho-L-aspartate. Reaction R00480 (lysC), as in step 1 of module M00016.
(2) 4-Phospho-L-aspartate <=> L-Aspartate 4-semialdehyde. Reaction R02291 (CDHC02_0232), as in step 2 of module M00016.
(3) L-Aspartate 4-semialdehyde <=> L-Homoserine. L-Homoserine + NAD+ <=> L-Aspartate 4-semialdehyde + NADH + H+ (R01773, EC 1.1.1.3). Catalysed by homoserine dehydrogenase: hom (CDHC02_0944). Alternatively: L-Homoserine + NADP+ <=> L-Aspartate 4-semialdehyde + NADPH + H+ (R01775, EC 1.1.1.3). Catalysed by homoserine dehydrogenase: hom.
(4) L-Homoserine <=> O-Phospho-L-homoserine. ATP + L-Homoserine <=> ADP + O-Phospho-L-homoserine (R01771, EC 2.7.1.39). Catalysed by homoserine kinase: thrB (CDHC02_0945).
(5) O-Phospho-L-homoserine <=> L-Threonine. O-Phospho-L-homoserine + H2O <=> L-Threonine + Orthophosphate (R01466, EC 4.2.3.1). Catalysed by threonine synthase: thrC (CDHC02_1536).

Mycolic acid biosynthesis, meromycolic acid + alpha-carboxyacyl-CoA + trehalose => TMM => TDM/mAGP/GMM (module M00887, complete in this genome)
(1) Very-long-chain acyl-CoA <=> Very-long-chain alpha-carboxyacyl-CoA. ATP + Very-long-chain acyl-CoA + HCO3- <=> ADP + Orthophosphate + Very-long-chain alpha-carboxyacyl-CoA (R13256, EC 6.4.1.-). Catalysed by acetyl-CoA/propionyl-CoA/long-chain acyl-CoA carboxylase, biotin carboxylase, biotin carboxyl carrier protein: accBC (CDHC02_0595); propionyl-CoA/long-chain acyl-CoA carboxylase carboxyl transferase subunit: accD1 (CDHC02_0604), pccB1 (CDHC02_0606); acyl-CoA carboxylase epsilon subunit: CDHC02_0603.
(2) New starting compound: Meromycolic acid <=> Meromycoloyl-[acp Pks13]. ATP + Meromycolic acid + Acyl-carrier protein <=> AMP + Diphosphate + Meromycoloyl-[acp Pks13] (R13274, EC 6.2.1.-). Catalysed by fatty acyl-AMP ligase FadD32: fadD1 (CDHC02_2074).
(3) Meromycoloyl-[acp Pks13] + Very-long-chain alpha-carboxyacyl-CoA + alpha,alpha-Trehalose <=> Trehalose mycolic-beta-ketoester. Meromycoloyl-[acp] + Very-long-chain alpha-carboxyacyl-CoA + alpha,alpha-Trehalose <=> Trehalose mycolic-beta-ketoester + CoA + CO2 + Acyl-carrier protein (R13275). Catalysed by polyketide synthase 13: pks13 (CDHC02_2073).
(4) Trehalose mycolic-beta-ketoester <=> Trehalose monomycolate. Trehalose monomycolate + NADP+ <=> Trehalose mycolic-beta-ketoester + NADPH + H+ (R13276). Catalysed by mycolic acid reductase: cmrA (CDHC02_1740).
(5) Trehalose monomycolate <=> Trehalose dimycolate. 2 Trehalose monomycolate <=> alpha,alpha-Trehalose + Trehalose dimycolate (R13277, EC 2.3.1.122). Catalysed by diacylglycerol O-acyltransferase / trehalose O-mycolyltransferase / mycolyltransferase Ag85: cmtB (CDHC02_2078).
(6) From the product of step 4: Trehalose monomycolate <=> mAGP. Trehalose monomycolate + AGP <=> alpha,alpha-Trehalose + mAGP (R13278, EC 2.3.1.-). Catalysed by diacylglycerol O-acyltransferase / trehalose O-mycolyltransferase / mycolyltransferase Ag85: cmtB.
(7) From the product of step 4: Trehalose monomycolate + D-Glucose <=> Glucose monomycolate. Trehalose monomycolate + D-Glucose <=> alpha,alpha-Trehalose + Glucose monomycolate (R13280, EC 2.3.1.-). Catalysed by diacylglycerol O-acyltransferase / trehalose O-mycolyltransferase / mycolyltransferase Ag85: cmtB.

Ornithine biosynthesis, glutamate => ornithine (module M00028, complete in this genome)
(1) L-Glutamate <=> N-Acetyl-L-glutamate. Acetyl-CoA + L-Glutamate <=> CoA + N-Acetyl-L-glutamate (R00259, EC 2.3.1.1). Catalysed by glutamate N-acetyltransferase / amino-acid N-acetyltransferase: argJ (CDHC02_1077); N-acetylglutamate synthase: CDHC02_1948.
(2) N-Acetyl-L-glutamate <=> N-Acetyl-L-glutamate 5-phosphate. ATP + N-Acetyl-L-glutamate <=> ADP + N-Acetyl-L-glutamate 5-phosphate (R02649, EC 2.7.2.8). Catalysed by acetylglutamate kinase: argB (CDHC02_1078).
(3) N-Acetyl-L-glutamate 5-phosphate <=> N-Acetyl-L-glutamate 5-semialdehyde. N-Acetyl-L-glutamate 5-semialdehyde + Orthophosphate + NADP+ <=> N-Acetyl-L-glutamate 5-phosphate + NADPH + H+ (R03443, EC 1.2.1.38). Catalysed by N-acetyl-gamma-glutamyl-phosphate reductase: argC (CDHC02_1076).
(4) N-Acetyl-L-glutamate 5-semialdehyde <=> N-Acetylornithine. N-Acetylornithine + 2-Oxoglutarate <=> N-Acetyl-L-glutamate 5-semialdehyde + L-Glutamate (R02283, EC 2.6.1.11). Catalysed by acetylornithine/N-succinyldiaminopimelate aminotransferase: argD.
(5) N-Acetylornithine <=> L-Ornithine. N-Acetylornithine + L-Glutamate <=> L-Ornithine + N-Acetyl-L-glutamate (R02282, EC 2.3.1.35). Catalysed by glutamate N-acetyltransferase / amino-acid N-acetyltransferase: argJ.

Guanine ribonucleotide biosynthesis, IMP => GDP,GTP (module M00050, complete in this genome)
(1) IMP <=> Xanthosine 5'-phosphate. IMP + NAD+ + H2O <=> Xanthosine 5'-phosphate + NADH + H+ (R01130, EC 1.1.1.205). Catalysed by IMP dehydrogenase: guaB (CDHC02_0524), CDHC02_0525.
(2) Xanthosine 5'-phosphate <=> GMP. ATP + Xanthosine 5'-phosphate + Ammonia <=> AMP + Diphosphate + GMP (R01230, EC 6.3.5.2). Catalysed by GMP synthase (glutamine-hydrolysing): guaA (CDHC02_0538), CDHC02_1192. Alternatively: ATP + Xanthosine 5'-phosphate + L-Glutamine + H2O <=> AMP + Diphosphate + GMP + L-Glutamate (R01231, EC 6.3.5.2). Catalysed by GMP synthase (glutamine-hydrolysing): guaA, CDHC02_1192.
(3) GMP <=> GDP. ATP + GMP <=> ADP + GDP (R00332, EC 2.7.4.8). Catalysed by guanylate kinase: gmk (CDHC02_1234).
(4) GDP <=> GTP. ATP + GDP <=> ADP + GTP (R00330, EC 2.7.4.6). Catalysed by nucleoside-diphosphate kinase: ndk.

NAD biosynthesis, aspartate => quinolinate => NAD (module M00115, complete in this genome)
(1) L-Aspartate <=> Iminoaspartate. L-Aspartate + Oxygen <=> Iminoaspartate + Hydrogen peroxide (R00481, EC 1.4.3.16). Catalysed by L-aspartate oxidase: nadB (CDHC02_2118).
(2) Iminoaspartate <=> Quinolinate. Quinolinate + 2 H2O + Orthophosphate <=> Iminoaspartate + Glycerone phosphate (R04292, EC 2.5.1.72). Catalysed by quinolinate synthase: nadA (CDHC02_2117).
(3) Quinolinate <=> Nicotinate D-ribonucleotide. Nicotinate D-ribonucleotide + Diphosphate + CO2 <=> Quinolinate + 5-Phospho-alpha-D-ribose 1-diphosphate (R03348, EC 2.4.2.19). Catalysed by nicotinate-nucleotide pyrophosphorylase (carboxylating): nadC (CDHC02_2119).
(4) Nicotinate D-ribonucleotide <=> Deamino-NAD+. ATP + Nicotinate D-ribonucleotide <=> Diphosphate + Deamino-NAD+ (R03005, EC 2.7.7.18). Catalysed by nicotinate-nucleotide adenylyltransferase: nadD (CDHC02_1693).
(5) Deamino-NAD+ <=> NAD+. ATP + Deamino-NAD+ + Ammonia <=> AMP + Diphosphate + NAD+ (R00189, EC 6.3.1.5). Catalysed by NAD+ synthase: nadE (CDHC02_1778).

Coenzyme A biosynthesis, pantothenate => CoA (module M00120, complete in this genome)
(1) Pantothenate <=> D-4'-Phosphopantothenate. ATP + Pantothenate <=> ADP + D-4'-Phosphopantothenate (R03018, EC 2.7.1.33). Catalysed by type I pantothenate kinase: coaA (CDHC02_0837).
(2) D-4'-Phosphopantothenate <=> (R)-4'-Phosphopantothenoyl-L-cysteine. CTP + D-4'-Phosphopantothenate + L-Cysteine <=> CMP + Diphosphate + (R)-4'-Phosphopantothenoyl-L-cysteine (R04231, EC 6.3.2.5). Catalysed by phosphopantothenoylcysteine decarboxylase / phosphopantothenate---cysteine ligase: dfp (CDHC02_1232).
(3) (R)-4'-Phosphopantothenoyl-L-cysteine <=> Pantetheine 4'-phosphate. (R)-4'-Phosphopantothenoyl-L-cysteine <=> Pantetheine 4'-phosphate + CO2 (R03269, EC 4.1.1.36). Catalysed by phosphopantothenoylcysteine decarboxylase / phosphopantothenate---cysteine ligase: dfp.
(4) Pantetheine 4'-phosphate <=> Dephospho-CoA. ATP + Pantetheine 4'-phosphate <=> Diphosphate + Dephospho-CoA (R03035, EC 2.7.7.3). Catalysed by pantetheine-phosphate adenylyltransferase: coaD (CDHC02_1049).
(5) Dephospho-CoA <=> CoA. ATP + Dephospho-CoA <=> ADP + CoA (R00130, EC 2.7.1.24). Catalysed by dephospho-CoA kinase: coaE (CDHC02_1061).

Biotin biosynthesis, pimeloyl-ACP/CoA => biotin (module M00123, complete in this genome)
(1) Pimeloyl-[acyl-carrier protein] <=> 8-Amino-7-oxononanoate. Pimeloyl-[acyl-carrier protein] + L-Alanine <=> 8-Amino-7-oxononanoate + Acyl-carrier protein + CO2 (R10124, EC 2.3.1.47). Catalysed by 8-amino-7-oxononanoate synthase: CDHC02_1283.
(2) New starting compound: Pimeloyl-CoA <=> 8-Amino-7-oxononanoate. Pimeloyl-CoA + L-Alanine <=> 8-Amino-7-oxononanoate + CoA + CO2 (R03210, EC 2.3.1.47). Catalysed by 8-amino-7-oxononanoate synthase: CDHC02_1283.
(3) 8-Amino-7-oxononanoate <=> 7,8-Diaminononanoate. S-Adenosyl-L-methionine + 8-Amino-7-oxononanoate <=> S-Adenosyl-4-methylthio-2-oxobutanoate + 7,8-Diaminononanoate (R03231, EC 2.6.1.62). Catalysed by adenosylmethionine---8-amino-7-oxononanoate aminotransferase: bioA (CDHC02_1101).
(4) 7,8-Diaminononanoate <=> Dethiobiotin. ATP + 7,8-Diaminononanoate + CO2 <=> ADP + Orthophosphate + Dethiobiotin (R03182, EC 6.3.3.3). Catalysed by dethiobiotin synthetase: bioD1 (CDHC02_1099), bioD (CDHC02_1102).
(5) Dethiobiotin <=> Biotin. Dethiobiotin + Sulfur donor + 2 S-Adenosyl-L-methionine + 2 e- + 2 H+ <=> Biotin + 2 L-Methionine + 2 5'-Deoxyadenosine (R01078, EC 2.8.1.6). Catalysed by biotin synthase: bioB (CDHC02_0110), CDHC02_1034.

Galactofuranan biosynthesis, decaprenyl phosphate + UDP-GlcNAc (+ dTDP-Rha/UDP-Galf) => GL-5 (module M00888, complete in this genome)
(1) Decaprenol phosphate + UDP-N-acetyl-D-glucosamine <=> GlcNAc-pyrophosphoryldecaprenol. UDP-N-acetyl-D-glucosamine + Decaprenol phosphate <=> UMP + GlcNAc-pyrophosphoryldecaprenol (R12075, EC 2.7.8.35). Catalysed by UDP-GlcNAc:undecaprenyl-phosphate/decaprenyl-phosphate GlcNAc-1-phosphate transferase: rfe (CDHC02_0951).
(2) GlcNAc-pyrophosphoryldecaprenol + dTDP-L-rhamnose <=> Rhamnosyl-N-acetyl-glucosaminyl-decaprenyl diphosphate. dTDP-L-rhamnose + GlcNAc-pyrophosphoryldecaprenol <=> dTDP + Rhamnosyl-N-acetyl-glucosaminyl-decaprenyl diphosphate (R12077, EC 2.4.1.289). Catalysed by N-acetylglucosaminyl-diphospho-decaprenol L-rhamnosyltransferase: wbbL (CDHC02_0625).
(3) Rhamnosyl-N-acetyl-glucosaminyl-decaprenyl diphosphate + UDP-alpha-D-galactofuranose <=> Glycolipid 3. UDP-alpha-D-galactofuranose + Rhamnosyl-N-acetyl-glucosaminyl-decaprenyl diphosphate <=> UDP + Glycolipid 3 (R12078, EC 2.4.1.287). Catalysed by rhamnopyranosyl-N-acetylglucosaminyl-diphospho-decaprenol beta-1,3/1,4-galactofuranosyltransferase: CDHC02_0173.
(4) Glycolipid 3 <=> Glycolipid 4. UDP-alpha-D-galactofuranose + Glycolipid 3 <=> UDP + Glycolipid 4 (R12079, EC 2.4.1.287). Catalysed by rhamnopyranosyl-N-acetylglucosaminyl-diphospho-decaprenol beta-1,3/1,4-galactofuranosyltransferase: CDHC02_0173.
(5) Glycolipid 4 <=> Glycolipid 5. UDP-alpha-D-galactofuranose + Glycolipid 4 <=> UDP + Glycolipid 5 (R12080, EC 2.4.1.288). Catalysed by galactofuranosylgalactofuranosylrhamnosyl-N-acetylglucosaminyl-diphospho-decaprenol beta-1,5/1,6-galactofuranosyltransferase: glfT (CDHC02_2082).

Adenine ribonucleotide biosynthesis, IMP => ADP,ATP (module M00049, complete in this genome)
(1) IMP <=> N6-(1,2-Dicarboxyethyl)-AMP. GTP + IMP + L-Aspartate <=> GDP + Orthophosphate + N6-(1,2-Dicarboxyethyl)-AMP (R01135, EC 6.3.4.4). Catalysed by adenylosuccinate synthase: purA (CDHC02_1964).
(2) N6-(1,2-Dicarboxyethyl)-AMP <=> AMP. N6-(1,2-Dicarboxyethyl)-AMP <=> Fumarate + AMP (R01083, EC 4.3.2.2). Catalysed by adenylosuccinate lyase: purB.
(3) AMP <=> ADP. ATP + AMP <=> 2 ADP (R00127, EC 2.7.4.3). Catalysed by adenylate kinase: adk (CDHC02_0486).
(4) ADP <=> ATP. ATP + NDP <=> ADP + Nucleoside triphosphate (R00331, EC 2.7.4.6). Catalysed by nucleoside-diphosphate kinase: ndk.

C1-unit interconversion, prokaryotes (module M00140, complete in this genome)
(1) Tetrahydrofolate <=> 5,10-Methylenetetrahydrofolate. 5,10-Methylenetetrahydrofolate + Glycine + H2O <=> Tetrahydrofolate + L-Serine (R00945, EC 2.1.2.1). Catalysed by glycine hydroxymethyltransferase: glyA (CDHC02_0838).
(2) 5,10-Methylenetetrahydrofolate <=> 5,10-Methenyltetrahydrofolate. 5,10-Methylenetetrahydrofolate + NADP+ <=> 5,10-Methenyltetrahydrofolate + NADPH (R01220, EC 1.5.1.5). Catalysed by methylenetetrahydrofolate dehydrogenase (NADP+) / methenyltetrahydrofolate cyclohydrolase: folD (CDHC02_0563).
(3) 5,10-Methenyltetrahydrofolate <=> 10-Formyltetrahydrofolate. 5,10-Methenyltetrahydrofolate + H2O <=> 10-Formyltetrahydrofolate + H+ (R01655, EC 3.5.4.9). Catalysed by methylenetetrahydrofolate dehydrogenase (NADP+) / methenyltetrahydrofolate cyclohydrolase: folD.
(4) 10-Formyltetrahydrofolate <=> Tetrahydrofolate. Tetrahydrofolate + Formate + ATP <=> ADP + Orthophosphate + 10-Formyltetrahydrofolate (R00943, EC 6.3.4.3). Catalysed by formate--tetrahydrofolate ligase: fhs (CDHC02_1161).

UDP-Glc biosynthesis, Glc => UDP-Glc (module M00549, complete in this genome)
(1) alpha-D-Glucose <=> alpha-D-Glucose 6-phosphate. Reaction R01786 (CDHC02_0463, glk), as in step 1 of module M00001. Alternatively: Reaction R02189 (ppgK), as in step 1 of module M00001.
(2) alpha-D-Glucose 6-phosphate <=> D-Glucose 1-phosphate. D-Glucose 1-phosphate <=> alpha-D-Glucose 6-phosphate (R00959, EC 5.4.2.2). Catalysed by phosphoglucomutase: pgm (CDHC02_1786).
(3) D-Glucose 1-phosphate <=> UDP-glucose. UTP + D-Glucose 1-phosphate <=> Diphosphate + UDP-glucose (R00289, EC 2.7.7.9). Catalysed by UTP--glucose-1-phosphate uridylyltransferase: galU (CDHC02_0775).

Galactose degradation, Leloir pathway, galactose => alpha-D-glucose-1P (module M00632, complete in this genome)
(1) D-Galactose <=> alpha-D-Galactose (R10619, EC 5.1.3.3). Catalysed by aldose 1-epimerase: CDHC02_0919.
(2) alpha-D-Galactose <=> alpha-D-Galactose 1-phosphate. ATP + alpha-D-Galactose <=> ADP + alpha-D-Galactose 1-phosphate (R01092, EC 2.7.1.6). Catalysed by galactokinase: galK (CDHC02_0923), CDHC02_1544.
(3) alpha-D-Galactose 1-phosphate + UDP-glucose <=> UDP-alpha-D-galactose + D-Glucose 1-phosphate. UDP-glucose + alpha-D-Galactose 1-phosphate <=> D-Glucose 1-phosphate + UDP-alpha-D-galactose (R00955, EC 2.7.7.12). Catalysed by UDPglucose--hexose-1-phosphate uridylyltransferase: galT (CDHC02_0922).
(4) UDP-alpha-D-galactose <=> UDP-glucose. UDP-glucose <=> UDP-alpha-D-galactose (R00291, EC 5.1.3.2). Catalysed by UDP-glucose 4-epimerase: galE (CDHC02_1315).

Leucine biosynthesis, 2-oxoisovalerate => 2-oxoisocaproate (module M00432, complete in this genome)
(1) 3-Methyl-2-oxobutanoic acid + Acetyl-CoA <=> alpha-Isopropylmalate. alpha-Isopropylmalate + CoA <=> Acetyl-CoA + 3-Methyl-2-oxobutanoic acid + H2O (R01213, EC 2.3.3.13). Catalysed by 2-isopropylmalate synthase: leuA (CDHC02_0220).
(2) alpha-Isopropylmalate => (2R,3S)-3-Isopropylmalate. alpha-Isopropylmalate <=> 2-Isopropylmaleate + H2O (R03968, EC 4.2.1.33). Catalysed by 3-isopropylmalate/(R)-2-methylmalate dehydratase large subunit: leuC (CDHC02_1037); 3-isopropylmalate/(R)-2-methylmalate dehydratase small subunit: leuD (CDHC02_1038). Then: (2R,3S)-3-Isopropylmalate <=> 2-Isopropylmaleate + H2O (R04001, EC 4.2.1.33). Catalysed by 3-isopropylmalate/(R)-2-methylmalate dehydratase large subunit: leuC; 3-isopropylmalate/(R)-2-methylmalate dehydratase small subunit: leuD.
(3) (2R,3S)-3-Isopropylmalate <=> 4-Methyl-2-oxopentanoate. (2R,3S)-3-Isopropylmalate + NAD+ <=> (2S)-2-Isopropyl-3-oxosuccinate + NADH + H+ (R04426, EC 1.1.1.85). Catalysed by 3-isopropylmalate dehydrogenase: leuB (CDHC02_1014). Then: 4-Methyl-2-oxopentanoate + CO2 <=> (2S)-2-Isopropyl-3-oxosuccinate (R01652). Non-enzymatic.

dTDP-L-Rha biosynthesis, Glc-1P => dTDP-L-Rha (module M00793, complete in this genome)
(1) D-Glucose 1-phosphate <=> dTDP-glucose. dTTP + D-Glucose 1-phosphate <=> Diphosphate + dTDP-glucose (R02328, EC 2.7.7.24). Catalysed by glucose-1-phosphate thymidylyltransferase: rmlA (CDHC02_0313).
(2) dTDP-glucose <=> dTDP-4-oxo-6-deoxy-D-glucose. dTDP-glucose <=> dTDP-4-oxo-6-deoxy-D-glucose + H2O (R06513, EC 4.2.1.46). Catalysed by dTDP-glucose 4,6-dehydratase: rmlB (CDHC02_0315).
(3) dTDP-4-oxo-6-deoxy-D-glucose <=> dTDP-4-dehydro-beta-L-rhamnose (R06514, EC 5.1.3.13). Catalysed by dTDP-4-dehydrorhamnose 3,5-epimerase/reductase: rmlD (CDHC02_0314).
(4) dTDP-4-dehydro-beta-L-rhamnose <=> dTDP-L-rhamnose. dTDP-L-rhamnose + NADP+ <=> dTDP-4-dehydro-beta-L-rhamnose + NADPH + H+ (R02777, EC 1.1.1.133). Catalysed by dTDP-4-dehydrorhamnose 3,5-epimerase/reductase: rmlD.

Lipoic acid biosynthesis, plants and bacteria, octanoyl-ACP => dihydrolipoyl-E2/H (module M00881, complete in this genome)
(1) Octanoyl-[acp] <=> [Lipoyl-carrier protein E2]-N6-octanoyl-L-lysine. Octanoyl-[acp] + Lipoyl-carrier protein E2 <=> [Lipoyl-carrier protein E2]-N6-octanoyl-L-lysine + Acyl-carrier protein (R12427, EC 2.3.1.181). Catalysed by lipoyl(octanoyl) transferase: lipB (CDHC02_1524).
(2) [Lipoyl-carrier protein E2]-N6-octanoyl-L-lysine <=> Enzyme N6-(dihydrolipoyl)lysine. [Lipoyl-carrier protein E2]-N6-octanoyl-L-lysine + [Fe-S] cluster scaffold protein carrying a [4Fe-4S]2+ cluster + 2 S-Adenosyl-L-methionine + 2 Reduced [2Fe-2S] ferredoxin + 8 H+ <=> Enzyme N6-(dihydrolipoyl)lysine + [Fe-S] cluster scaffold protein + 2 Hydrogen sulfide + 4 Fe2+ + 2 L-Methionine + 2 5'-Deoxyadenosine + 2 Oxidized [2Fe-2S] ferredoxin (R12423, EC 2.8.1.8). Catalysed by lipoyl synthase: lipA (CDHC02_1525).
(3) From the substrate of step 1: Octanoyl-[acp] <=> [Glycine cleavage system H]-N6-octanoyl-L-lysine. Octanoyl-[acp] + Glycine cleavage system H <=> [Glycine cleavage system H]-N6-octanoyl-L-lysine + Acyl-carrier protein (R12428, EC 2.3.1.181). Catalysed by lipoyl(octanoyl) transferase: lipB.
(4) [Glycine cleavage system H]-N6-octanoyl-L-lysine <=> Dihydrolipoylprotein. [Glycine cleavage system H]-N6-octanoyl-L-lysine + [Fe-S] cluster scaffold protein carrying a [4Fe-4S]2+ cluster + 2 S-Adenosyl-L-methionine + 2 Reduced [2Fe-2S] ferredoxin + 8 H+ <=> Dihydrolipoylprotein + [Fe-S] cluster scaffold protein + 2 Hydrogen sulfide + 4 Fe2+ + 2 L-Methionine + 2 5'-Deoxyadenosine + 2 Oxidized [2Fe-2S] ferredoxin (R12424, EC 2.8.1.8). Catalysed by lipoyl synthase: lipA.

Serine biosynthesis, glycerate-3P => serine (module M00020, complete in this genome)
(1) 3-Phospho-D-glycerate <=> 3-Phosphonooxypyruvate. 3-Phospho-D-glycerate + NAD+ <=> 3-Phosphonooxypyruvate + NADH + H+ (R01513, EC 1.1.1.95). Catalysed by D-3-phosphoglycerate dehydrogenase / 2-oxoglutarate reductase: serA (CDHC02_1013).
(2) 3-Phosphonooxypyruvate <=> O-Phospho-L-serine. O-Phospho-L-serine + 2-Oxoglutarate <=> 3-Phosphonooxypyruvate + L-Glutamate (R04173, EC 2.6.1.52). Catalysed by phosphoserine aminotransferase: serC (CDHC02_0722).
(3) O-Phospho-L-serine <=> L-Serine. O-Phospho-L-serine + H2O <=> L-Serine + Orthophosphate (R00582, EC 3.1.3.3). Catalysed by phosphoserine phosphatase: serB (CDHC02_1768).

C10-C20 isoprenoid biosynthesis, bacteria (module M00364, complete in this genome)
(1) Dimethylallyl diphosphate + Isopentenyl diphosphate <=> Geranyl diphosphate. Dimethylallyl diphosphate + Isopentenyl diphosphate <=> Diphosphate + Geranyl diphosphate (R01658, EC 2.5.1.1). Catalysed by geranylgeranyl diphosphate synthase, type I: crtE (CDHC02_1497).
(2) Geranyl diphosphate + Isopentenyl diphosphate <=> trans,trans-Farnesyl diphosphate. Geranyl diphosphate + Isopentenyl diphosphate <=> Diphosphate + trans,trans-Farnesyl diphosphate (R02003, EC 2.5.1.10). Catalysed by geranylgeranyl diphosphate synthase, type I: crtE.
(3) trans,trans-Farnesyl diphosphate + Isopentenyl diphosphate <=> Geranylgeranyl diphosphate. trans,trans-Farnesyl diphosphate + Isopentenyl diphosphate <=> Diphosphate + Geranylgeranyl diphosphate (R02061, EC 2.5.1.29). Catalysed by geranylgeranyl diphosphate synthase, type I: crtE.

Proline biosynthesis, glutamate => proline (module M00015, complete in this genome)
(1) L-Glutamate <=> L-Glutamyl 5-phosphate. ATP + L-Glutamate <=> ADP + L-Glutamyl 5-phosphate (R00239, EC 2.7.2.11). Catalysed by glutamate 5-kinase: proB (CDHC02_1695).
(2) L-Glutamyl 5-phosphate <=> L-Glutamate 5-semialdehyde. L-Glutamate 5-semialdehyde + Orthophosphate + NADP+ <=> L-Glutamyl 5-phosphate + NADPH + H+ (R03313, EC 1.2.1.41). Catalysed by glutamate-5-semialdehyde dehydrogenase: proA (CDHC02_1694).
(3) L-Glutamate 5-semialdehyde <=> (S)-1-Pyrroline-5-carboxylate. L-Glutamate 5-semialdehyde <=> (S)-1-Pyrroline-5-carboxylate + H2O (R03314). Non-enzymatic.
